One subsystem of AGORA2 Escherichia coli P0304816 14, a genome-scale metabolic model of Escherichia coli P0304816 14, version 2.01: 14 reactions and 13 genes.

1. 3,4-Dihydroxy-2-butanone-4-phosphate synthase, EC 4.1.99.12
   D-ribulose 5-phosphate(2-) => 3,4-dihydroxy-2-butanone 4-phosphate + Formate + H+  (cytosol)
   Genes: 1116190.3.3659_6.peg
   MetaNetX MNXR26412

2. riboflavin synthase, EC 2.5.1.9
   4-(1-D-Ribitylamino)-5-aminouracil + 3,4-dihydroxy-2-butanone 4-phosphate => 6,7-Dimethyl-8-(1-D-ribityl)lumazine + 2 H2O + phosphate  (cytosol)
   Genes: 1116190.3.752_8.peg
   MetaNetX MNXR82301

3. riboflavin synthase, EC 2.5.1.9
   2 6,7-Dimethyl-8-(1-D-ribityl)lumazine => 4-(1-D-Ribitylamino)-5-aminouracil + Riboflavin  (cytosol)
   Genes: 1116190.3.2208_10.peg
   MetaNetX MNXR84099

4. Riboflavin Kinase, EC 2.7.1.26
   ATP + Riboflavin => ADP + FMN + H+  (cytosol)
   Genes: 1116190.3.5090_19_17.peg
   KEGG R00549; MetaNetX MNXR103429

5. FMN Adenylyltransferase, EC 2.7.7.2
   ATP + FMN + H+ => FAD + Diphosphate  (cytosol)
   Genes: 1116190.3.5090_19_17.peg
   Rhea 17240; KEGG R00161; MetaNetX MNXR95501

6. FMN reductase, EC 1.5.1.29
   FMN + H+ + NADH => Reduced FMN + NAD+  (cytosol)
   Genes: ECP030481614_RS17540
   MetaNetX MNXR69003

7. diaminohydroxyphosphoribosylaminopryrimidine deaminase (25drapp), EC 3.5.4.26
   2,5-Diamino-6-(ribosylamino)-4-(3H)-pyrimidinone 5-phosphate + H2O + H+ => 5-Amino-6-(5-phosphoribosylamino)uracil + Ammonium  (cytosol)
   Genes: 1116190.3.751_2_5.peg

8. 5-amino-6-(5-phosphoribosylamino)uracil reductase, EC 1.1.1.193
   5-Amino-6-(5-phosphoribosylamino)uracil + H+ + NADPH => 5-Amino-6-(5-phosphoribitylamino)uracil + NADP+  (cytosol)
   Genes: 1116190.3.751_2_5.peg
   MetaNetX MNXR745

9. pyrimidine phosphatase, EC 3.1.3.-
   5-Amino-6-(5-phosphoribitylamino)uracil + H2O => 4-(1-D-Ribitylamino)-5-aminouracil + phosphate  (cytosol)
   MetaNetX MNXR4352

10. Ferroxidase, EC 1.16.3.1
   4 Fe2+ + 4 H+ + O2 => 4 Fe3+ + 2 H2O  (cytosol)
   Genes: ECP030481614_RS18170
   MetaNetX MNXR2250

11. GTP cyclohydrolase II, EC 3.5.4.25
   GTP + 3 H2O => 2,5-Diamino-6-hydroxy-4-(5-phosphoribosylamino)-pyrimidine + Formate + 2 H+ + Diphosphate  (cytosol)
   Genes: 1116190.3.1828.peg
   MetaNetX MNXR2835

12. diaminohydroxyphosphoribosylaminopyrimidine deaminase, EC 3.5.4.26
   2,5-Diamino-6-hydroxy-4-(5-phosphoribosylamino)-pyrimidine + H2O + H+ => 5-Amino-6-(5-phosphoribosylamino)uracil + Ammonium  (cytosol)
   Genes: ECP030481614_RS20255 and ECP030481614_RS20255
   MetaNetX MNXR82287

13. GTP diphosphokinase, EC 2.7.6.5
   ATP + GTP => AMP + Guanosine 3-diphosphate 5-triphosphate + H+  (cytosol)
   Genes: ECP030481614_RS08380 or ECP030481614_RS04055
   MetaNetX MNXR69192

14. 5-Nucleotidase (dTMP), EC 3.1.3.35, 3.1.3.5, 3.1.3.89
   H2O + NMN => phosphate + N-Ribosylnicotinamide  (cytosol)
   Genes: ECP030481614_RS19915 or ECP030481614_RS02005
   MetaNetX MNXR15016

Genes: 1116190.3.751_2_5.peg, 1116190.3.3659_6.peg, ECP030481614_RS20255, ECP030481614_RS18170, 1116190.3.5090_19_17.peg, ECP030481614_RS17540, 1116190.3.1828.peg, ECP030481614_RS08380, ECP030481614_RS04055, ECP030481614_RS19915, ECP030481614_RS02005, 1116190.3.752_8.peg, 1116190.3.2208_10.peg

Subsystem: Vitamin B2 metabolism